One subsystem of SRR9205716.asm1 (Gibbons-Lab/2021_microbiome_course_data), a genome-scale metabolic model of an organism or community that the file does not name: 16 reactions and 6 genes.
The model file names no subsystems; reactions are grouped by the subsystem or pathway that their identifiers have in BiGG, VMH, KEGG or MetaCyc, so a group may be only a fragment of its pathway.

reaction | equation | compartment | EC | gene rule | PMID
Ampicilin  transport out via proton antiport TtgABC system  cytoplasmexternal | Ampicillin [cytosol] + H+ [periplasm] → Ampicillin [extracellular space] + H+ [cytosol] | several | - | k141_74_8 or (k141_126_13 and k141_25_26 and k141_93_29) | -
Ampicilin  transport out via proton antiport TtgABC system  periplasmexternal | Ampicillin [periplasm] + H+ [periplasm] → Ampicillin [extracellular space] + H+ [cytosol] | several | - | k141_74_8 or (k141_126_13 and k141_25_26 and k141_93_29) | -
Chloramphenicol extrusion | Chloramphenicol [cytosol] + H+ [periplasm] → Chloramphenicol [extracellular space] + H+ [cytosol] | several | - | k141_74_8 or (k141_126_13 and k141_25_26 and k141_93_29) | -
Chloramphenicol extrusion via ABC system | ATP [cytosol] + Chloramphenicol [cytosol] + H2O [cytosol] → ADP [cytosol] + Chloramphenicol [extracellular space] + H+ [cytosol] + Phosphate [cytosol] | several | - | k141_79_158 | -
Formaldehyde extrusion pump | Formaldehyde [cytosol] + H+ [periplasm] → Formaldehyde [extracellular space] + H+ [cytosol] | several | - | k141_126_13 and k141_25_26 and k141_93_29 | -
Formaldehyde extrusion  pp | Formaldehyde [cytosol] + H+ [periplasm] → Formaldehyde [periplasm] + H+ [cytosol] | several | - | k141_35_168 | -
Indole transport out via proton antiport  cytosolexternal | H+ [periplasm] + Indole [cytosol] → H+ [cytosol] + Indole [extracellular space] | several | - | k141_74_8 or (k141_126_13 and k141_25_26 and k141_93_29) | -
Indole transport out via proton antiport  periplasmexternal | H+ [periplasm] + Indole [periplasm] → H+ [cytosol] + Indole [extracellular space] | several | - | k141_74_8 or (k141_126_13 and k141_25_26 and k141_93_29) | -
M xylene  transport out via proton antiport  cytosolexternal | H+ [periplasm] + M-Xylene [cytosol] → H+ [cytosol] + M-Xylene [extracellular space] | several | - | k141_74_8 or (k141_126_13 and k141_25_26 and k141_93_29) | -
M xylene transport out via proton antiport  periplasmexternal | H+ [periplasm] + M-Xylene [periplasm] → H+ [cytosol] + M-Xylene [extracellular space] | several | - | k141_74_8 or (k141_126_13 and k141_25_26 and k141_93_29) | -
Phenylethanol extrusiont via ABC system | ATP [cytosol] + H2O [cytosol] + Phenylethyl alcohol [cytosol] → ADP [cytosol] + H+ [cytosol] + Phenylethyl alcohol [extracellular space] + Phosphate [cytosol] | several | - | k141_79_158 | -
P xylene  transport out via proton antiport  cytosolexternal | H+ [periplasm] + P-methyltoluene [cytosol] → H+ [cytosol] + P-methyltoluene [extracellular space] | several | - | k141_74_8 or (k141_126_13 and k141_25_26 and k141_93_29) | -
P xylene transport out via proton antiport  periplasmexternal | H+ [periplasm] + P-methyltoluene [periplasm] → H+ [cytosol] + P-methyltoluene [extracellular space] | several | - | k141_74_8 or (k141_126_13 and k141_25_26 and k141_93_29) | -
Toluene  transport out via proton antiport  cytosolexternal | H+ [periplasm] + Toluene [cytosol] → H+ [cytosol] + Toluene [extracellular space] | several | - | k141_74_8 or (k141_126_13 and k141_25_26 and k141_93_29) | -
Toluene transport out via proton antiport  periplasmexternal | H+ [periplasm] + Toluene [periplasm] → H+ [cytosol] + Toluene [extracellular space] | several | - | k141_74_8 or (k141_126_13 and k141_25_26 and k141_93_29) | -
Tetracycline transport via TtgABC  system | H+ [periplasm] + Tetracycline [cytosol] → H+ [cytosol] + Tetracycline [extracellular space] | several | - | k141_74_8 or (k141_126_13 and k141_25_26 and k141_93_29) | -

Genes: k141_74_8, k141_126_13, k141_25_26, k141_93_29, k141_79_158, k141_35_168

Subsystem: Transport, solvent extrusion